07_mko_biomass_model (xinlia/BuildGEM): Alternate Carbon Metabolism
Organism: Methylomonas koyamae
12 reactions.
The model file names no subsystems; reactions are grouped by the subsystem or pathway that their identifiers have in BiGG, VMH, KEGG or MetaCyc, so a group may be only a fragment of its pathway.

- Alpha-D-Ribose 1-phosphate <=> Alpha-D-Ribose 5-phosphate in the cytosol. Phosphopentomutase (EC 5.4.2.2, 5.4.2.7), no gene assigned.
- D-Mannose 1-phosphate <=> D-Mannose 6-phosphate in the cytosol. Phosphomannomutase (EC 5.4.2.8), no gene assigned.
- UDPglucose <=> UDPgalactose in the cytosol. UDPglucose 4-epimerase (EC 5.1.3.2), no gene assigned.
- 2-Phosphoglycolate + H2O => Glycolate + Phosphate in the cytosol. Phosphoglycolate phosphatase (EC 3.1.3.18), no gene assigned.
- Glycolate [cytosol] + Ubiquinone-8 [membrane] => Glyoxylate [cytosol] + Ubiquinol-8 [membrane]. Glycolate oxidase, no gene assigned.
- L-Glutamate + Glyoxylate <=> 2-Oxoglutarate + Glycine in the cytosol. Glycine transaminase (EC 2.6.1.4, 2.6.1.44), no gene assigned.
- D-Ribulose 5-phosphate <=> D-Arabinose 5-phosphate in the cytosol. Arabinose-5-phosphate isomerase (EC 5.3.1.13), no gene assigned.
- Trans-Cinnamate + H+ + NADH + O2 => Cis-3-(3-carboxyethenyl)-3,5-cyclohexadiene-1,2-diol + NAD+ in the cytosol. Cinnamate dioxygenase (EC 1.14.12.19), no gene assigned.
- Dihydroxyacetone + Phosphoenolpyruvate => Dihydroxyacetone phosphate + Pyruvate in the cytosol. Dihydroxyacetone phosphotransferase (EC 2.7.1.121), no gene assigned.
- Glycerol 3-phosphate + NADP+ <=> Dihydroxyacetone phosphate + H+ + NADPH in the cytosol. Glycerol-3-phosphate dehydrogenase (NADP) (EC 1.1.1.94), no gene assigned.
- Cis-2-Methylaconitate + H2O <=> Methylisocitrate in the cytosol. 2-methylisocitrate dehydratase (EC 4.2.1.99), no gene assigned.
- Propanoyl-CoA + Phosphate <=> Propanoyl phosphate + CoA in the cytosol. Phosphate acetyltransferase (EC 2.3.1.222, 2.3.1.8), no gene assigned.